Primary bile acid biosynthesis in Francisella cf. novicida (strain 3523)
Subsystem of Path2Models BMID000000142587, a genome-scale metabolic model of Francisella cf. novicida (strain 3523). It holds 2 reactions and 3 genes.
The model assigns no subsystems; reactions are grouped by the KEGG pathway of their KEGG reaction, so a group may be only a fragment of its pathway. Arrows are two-way because the pipeline did not curate directions.

1. Glycocholate amidohydrolase (MNXR5927_i), EC 3.5.1.24
   glycocholate + H2O <=> glycine + cholate  (intracellular)
   Genes: FN3523_1111 or FN3523_1320 or FN3523_1370

2. Taurocholate amidohydrolase (MNXR35763_i), EC 3.5.1.24
   H2O + Taurocholate <=> taurine + cholate  (intracellular)
   Genes: FN3523_1111 or FN3523_1320 or FN3523_1370